Oscillatoria-nigro-viridis (paromita98/RECONSTRUCTION-OF-GENOME-SCALE-METABOLIC-MODEL): acetylene degradation
Organism: an organism or community that the file does not name
20 reactions and 2 genes.

1. acetyl-CoA:phosphate acetyltransferase (rxn00173_c0), EC 2.3.1.8
   Phosphate + Acetyl-CoA <=> CoA + Acetylphosphate  (cytosol)

2. ATP:acetate phosphotransferase (rxn00225_c0), EC 2.7.2.1
   ATP + Acetate <=> ADP + Acetylphosphate  (cytosol)
   Genes: NC_019729_1_6065971_6064787

3. Ethanol:NAD+ oxidoreductase (rxn00543_c0), EC 1.1.1.1
   NAD + Ethanol <=> H+ + NADH + Acetaldehyde  (cytosol)
   Genes: NC_019729_1_6436876_6439458

4. Glycerol:NAD+ oxidoreductase (rxn00763_c0), EC 1.1.1.1
   NAD + Glycerol <=> H+ + NADH + D-Glyceraldehyde  (cytosol)
   Genes: NC_019729_1_6436876_6439458

5. Retinol:NAD+ oxidoreductase (rxn01530_c0), EC 1.1.1.1
   NAD + Retinol <=> H+ + NADH + Retinal  (cytosol)
   Genes: NC_019729_1_6436876_6439458

6. Propane-1,3-diol:NAD+ 1-oxidoreductase (rxn01710_c0), EC 1.1.1.1
   H+ + NADH + Propanal <=> NAD + Optal  (cytosol)
   Genes: NC_019729_1_6436876_6439458

7. Phenylethylalcohol:NAD+ oxidoreductase (rxn01902_c0), EC 1.1.1.1
   NAD + 2-phenylethanol <=> H+ + NADH + alpha-Tolualdehyde  (cytosol)
   Genes: NC_019729_1_6436876_6439458

8. 4-Hydroxyphenylethanol:NAD+ oxidoreductase (rxn02996_c0), EC 1.1.1.1
   NAD + Tyrosol <=> H+ + NADH + 4-Hydroxyphenylacetaldehyde  (cytosol)
   Genes: NC_019729_1_6436876_6439458

9. rxn03282 (rxn03282_c0), EC 1.1.1.1
   NAD + 5beta-Cholestane-3alpha,7alpha,26-triol <=> H+ + NADH + 3alpha,7alpha-Dihydroxy-5beta-cholestan-26-al  (cytosol)
   Genes: NC_019729_1_6436876_6439458

10. 3,4-Dihydroxyphenylethyleneglycol:NAD+ oxidoreductase (rxn03333_c0), EC 1.1.1.1
   NAD + 3,4-Dihydroxyphenylethyleneglycol <=> H+ + NADH + 3,4-Dihydroxymandelaldehyde  (cytosol)
   Genes: NC_019729_1_6436876_6439458

11. acetaldehyde hydro-lyase (rxn03681_c0), EC 4.2.1.112
   H2O + Ethyne => Acetaldehyde  (cytosol)

12. 3-Methylbutanol:NAD(P) oxidoreductase (rxn03955_c0), EC 1.1.1.1
   NAD + Isoamyl alcohol <=> H+ + NADH + 3-Methylbutanal  (cytosol)
   Genes: NC_019729_1_6436876_6439458

13. 1-hydroxymethylnaphthalene:NAD+ oxidoreductase (rxn04726_c0), EC 1.1.1.1
   NAD + 1-Naphthalenemethanol <=> H+ + NADH + 1-Naphthaldehyde  (cytosol)
   Genes: NC_019729_1_6436876_6439458

14. (2-naphthyl)methanol:NAD+ oxidoreductase (rxn04736_c0), EC 1.1.1.1
   NAD + (2-Naphthyl)methanol <=> H+ + NADH + 2-Naphthaldehyde  (cytosol)
   Genes: NC_019729_1_6436876_6439458

15. Trichloroethanol:NAD+ oxidoreductase (rxn04908_c0), EC 1.1.1.1
   H+ + NADH + Chloral hydrate => H2O + NAD + Trichloroethanol  (cytosol)
   Genes: NC_019729_1_6436876_6439458

16. alcophosphamide:NAD+ oxidoreductase (rxn11809_c0), EC 1.1.1.1
   H+ + NADH + Aldophosphamide <=> NAD + Alcophosphamide  (cytosol)
   Genes: NC_019729_1_6436876_6439458

17. 2-phenyl-1,3-propanediol monocarbamate:NAD+ oxidoreductase (rxn11834_c0), EC 1.1.1.1
   NAD + 2-Phenyl-1,3-propanediol monocarbamate <=> H+ + NADH + 3-Carbamoyl-2-phenylpropionaldehyde  (cytosol)
   Genes: NC_019729_1_6436876_6439458

18. 4-hydroxy-5-phenyltetrahydro-1,3-oxazin-2-one:NAD+ oxidoreductase (rxn11838_c0), EC 1.1.1.1
   NAD + 4-Hydroxy-5-phenyltetrahydro-1,3-oxazin-2-one <=> H+ + NADH + 5-Phenyl-1,3-oxazinane-2,4-dione  (cytosol)
   Genes: NC_019729_1_6436876_6439458

19. trans-3-Chloro-2-propene-1-ol:NAD+ oxidoreductase (rxn14054_c0), EC 1.1.1.1
   NAD + trans-3-Chloro-2-propene-1-ol <=> H+ + NADH + 3-Chloroallyl aldehyde  (cytosol)
   Genes: NC_019729_1_6436876_6439458

20. cis-3-Chloro-2-propene-1-ol:NAD+ oxidoreductase (rxn14089_c0), EC 1.1.1.1
   NAD + cis-3-Chloro-2-propene-1-ol <=> H+ + NADH + cis-3-Chloroallyl aldehyde  (cytosol)
   Genes: NC_019729_1_6436876_6439458